Pathway: Citrate cycle (TCA cycle) - Pseudomonas aeruginosa RP73
KEGG pathway prp00020
Organism: Pseudomonas aeruginosa RP73 (Prokaryotes > Bacteria > other Gammaproteobacteria > Pseudomonas)
The steps and any description are KEGG's general ones. This genome's genes are matched to them by orthology.
Class: Metabolism > Carbohydrate metabolism

The citrate cycle (TCA cycle, Krebs cycle) is an important aerobic pathway for the final steps of the oxidation of carbohydrates and fatty acids. The cycle starts with acetyl-CoA, the activated form of acetate, derived from glycolysis and pyruvate oxidation for carbohydrates and from beta oxidation of fatty acids. The two-carbon acetyl group in acetyl-CoA is transferred to the four-carbon compound of oxaloacetate to form the six-carbon compound of citrate. In a series of reactions two carbons in citrate are oxidized to CO2 and the reaction pathway supplies NADH for use in the oxidative phosphorylation and other metabolic processes. The pathway also supplies important precursor metabolites including 2-oxoglutarate. At the end of the cycle the remaining four-carbon part is transformed back to oxaloacetate. According to the genome sequence data, many organisms seem to lack genes for the full cycle, but contain genes for specific segments.

[Citrate cycle (TCA cycle, Krebs cycle) (module M00009, complete in this genome)]
Step 1: Acetyl-CoA + Oxaloacetate <=> Citrate. Citrate + CoA <=> Acetyl-CoA + H2O + Oxaloacetate (R00351, EC 2.3.3.1, 2.3.3.5). Catalysed by citrate synthase: gltA (M062_08435); 2-methylcitrate synthase: M062_03875.
Step 2: Citrate <=> Isocitrate. Citrate <=> cis-Aconitate + H2O (R01325, EC 4.2.1.3). Catalysed by aconitate hydratase: M062_08340; aconitate hydratase 2 / 2-methylisocitrate dehydratase: M062_09315. Then: Isocitrate <=> cis-Aconitate + H2O (R01900, EC 4.2.1.3). Catalysed by aconitate hydratase: M062_08340; aconitate hydratase 2 / 2-methylisocitrate dehydratase: M062_09315. Alternatively: Citrate <=> Isocitrate (R01324, EC 4.2.1.3). Catalysed by aconitate hydratase: M062_08340; aconitate hydratase 2 / 2-methylisocitrate dehydratase: M062_09315.
Step 3: Isocitrate => 2-Oxoglutarate. Isocitrate + NADP+ <=> Oxalosuccinate + NADPH + H+ (R01899, EC 1.1.1.42). Catalysed by isocitrate dehydrogenase: M062_13935, M062_13940. Then: Oxalosuccinate <=> 2-Oxoglutarate + CO2 (R00268, EC 1.1.1.42). Catalysed by isocitrate dehydrogenase: M062_13935, M062_13940. Alternatively: Isocitrate + NADP+ <=> 2-Oxoglutarate + CO2 + NADPH + H+ (R00267, EC 1.1.1.42). Catalysed by isocitrate dehydrogenase: M062_13935, M062_13940.
Step 4: 2-Oxoglutarate + Enzyme N6-(lipoyl)lysine => [Dihydrolipoyllysine-residue succinyltransferase] S-succinyldihydrolipoyllysine. 2-Oxoglutarate + Thiamin diphosphate <=> 3-Carboxy-1-hydroxypropyl-ThPP + CO2 (R00621, EC 1.2.4.2). Catalysed by 2-oxoglutarate dehydrogenase E1 component: M062_08460. Then: 3-Carboxy-1-hydroxypropyl-ThPP + Enzyme N6-(lipoyl)lysine <=> [Dihydrolipoyllysine-residue succinyltransferase] S-succinyldihydrolipoyllysine + Thiamin diphosphate (R03316, EC 1.2.4.2). Catalysed by 2-oxoglutarate dehydrogenase E1 component: M062_08460. Alternatively: 2-Oxoglutarate + Enzyme N6-(lipoyl)lysine <=> [Dihydrolipoyllysine-residue succinyltransferase] S-succinyldihydrolipoyllysine + CO2 (R01700, EC 1.2.4.2). Catalysed by 2-oxoglutarate dehydrogenase E1 component: M062_08460.
Step 5: [Dihydrolipoyllysine-residue succinyltransferase] S-succinyldihydrolipoyllysine <=> Succinyl-CoA + Enzyme N6-(dihydrolipoyl)lysine. Succinyl-CoA + Enzyme N6-(dihydrolipoyl)lysine <=> CoA + [Dihydrolipoyllysine-residue succinyltransferase] S-succinyldihydrolipoyllysine (R02570, EC 2.3.1.61). Catalysed by 2-oxoglutarate dehydrogenase E2 component (dihydrolipoamide succinyltransferase): M062_08465.
Step 6: Enzyme N6-(dihydrolipoyl)lysine <=> Enzyme N6-(lipoyl)lysine. Enzyme N6-(dihydrolipoyl)lysine + NAD+ <=> Enzyme N6-(lipoyl)lysine + NADH + H+ (R07618, EC 1.8.1.4). Catalysed by dihydrolipoyl dehydrogenase: M062_08470, M062_11770, M062_25490.
Step 7: Succinyl-CoA <=> Succinate. ATP + Succinate + CoA <=> ADP + Orthophosphate + Succinyl-CoA (R00405, EC 6.2.1.5). Catalysed by succinyl-CoA synthetase alpha subunit: M062_08480; succinyl-CoA synthetase beta subunit: sucC (M062_08475). Alternatively: Succinyl-CoA + Acetate <=> Acetyl-CoA + Succinate (R10343, EC 2.8.3.18). Catalysed by succinyl-CoA:acetate CoA-transferase: M062_28690.
Step 8: Succinate <=> Fumarate. Quinone + Succinate <=> Hydroquinone + Fumarate (R02164, EC 1.3.5.1). Catalysed by succinate dehydrogenase flavoprotein subunit: sdhA (M062_08450); succinate dehydrogenase iron-sulfur subunit: sdhB (M062_08455); succinate dehydrogenase cytochrome b subunit: M062_08440; succinate dehydrogenase membrane anchor subunit: M062_08445.
Step 9: Fumarate <=> (S)-Malate. (S)-Malate <=> Fumarate + H2O (R01082, EC 4.2.1.2). Catalysed by fumarate hydratase, class I: M062_22840; fumarate hydratase, class II: fumC (M062_04155), M062_23535.
Step 10: (S)-Malate => Oxaloacetate. (S)-Malate + Quinone <=> Oxaloacetate + Hydroquinone (R00361, EC 1.1.5.4). Catalysed by malate dehydrogenase (quinone): M062_18415, M062_24440.

[Pyruvate oxidation, pyruvate => acetyl-CoA (module M00307, complete in this genome)]
Step 1: Pyruvate + Thiamin diphosphate => 2-(alpha-Hydroxyethyl)thiamine diphosphate. Pyruvate + Thiamin diphosphate <=> 2-(alpha-Hydroxyethyl)thiamine diphosphate + CO2 (R00014, EC 1.2.4.1). Catalysed by pyruvate dehydrogenase E1 component: aceE (M062_26435).
Step 2: 2-(alpha-Hydroxyethyl)thiamine diphosphate + Enzyme N6-(lipoyl)lysine <=> [Dihydrolipoyllysine-residue acetyltransferase] S-acetyldihydrolipoyllysine + Thiamin diphosphate (R03270, EC 1.2.4.1). Catalysed by pyruvate dehydrogenase E1 component: aceE.
Step 3: [Dihydrolipoyllysine-residue acetyltransferase] S-acetyldihydrolipoyllysine <=> Acetyl-CoA + Enzyme N6-(dihydrolipoyl)lysine. Acetyl-CoA + Enzyme N6-(dihydrolipoyl)lysine <=> CoA + [Dihydrolipoyllysine-residue acetyltransferase] S-acetyldihydrolipoyllysine (R02569, EC 2.3.1.12). Catalysed by pyruvate dehydrogenase E2 component (dihydrolipoyllysine-residue acetyltransferase): M062_21890, M062_26440.
  Alternative to steps 1-3: Pyruvate => Acetyl-CoA. Pyruvate + CoA + NAD+ <=> Acetyl-CoA + CO2 + NADH + H+ (R00209, EC 1.2.1.104). Catalysed by pyruvate dehydrogenase E1 component: aceE; dihydrolipoyl dehydrogenase: M062_08470, M062_11770, M062_25490; pyruvate dehydrogenase E2 component (dihydrolipoyllysine-residue acetyltransferase): M062_21890, M062_26440.
Step 4: Enzyme N6-(dihydrolipoyl)lysine <=> Enzyme N6-(lipoyl)lysine. Reaction R07618 (M062_08470, M062_11770, M062_25490), as in step 6 of module M00009.

[Further reactions]
  Oxaloacetate => Phosphoenolpyruvate. ATP + Oxaloacetate <=> ADP + Phosphoenolpyruvate + CO2 (R00341, EC 4.1.1.49). Catalysed by phosphoenolpyruvate carboxykinase (ATP): M062_27380.
  Pyruvate => Oxaloacetate. ATP + Pyruvate + HCO3- <=> ADP + Orthophosphate + Oxaloacetate (R00344, EC 6.4.1.1). Catalysed by pyruvate carboxylase subunit A: M062_28635; pyruvate carboxylase subunit B: M062_28630.

[Compounds on the reference map, across all species]
Pyruvate; Acetyl-CoA; 2-Oxoglutarate; Oxaloacetate; Succinate; Thiamin diphosphate; Phosphoenolpyruvate; Succinyl-CoA; Fumarate; (S)-Malate; Citrate; Isocitrate; cis-Aconitate; 2-(alpha-Hydroxyethyl)thiamine diphosphate; Oxalosuccinate; 3-Carboxy-1-hydroxypropyl-ThPP; Enzyme N6-(lipoyl)lysine; Enzyme N6-(dihydrolipoyl)lysine; [Dihydrolipoyllysine-residue succinyltransferase] S-succinyldihydrolipoyllysine; [Dihydrolipoyllysine-residue acetyltransferase] S-acetyldihydrolipoyllysine

[Modules complete in this genome]
  Citrate cycle, first carbon oxidation, oxaloacetate => 2-oxoglutarate (M00010)
  Citrate cycle, second carbon oxidation, 2-oxoglutarate => oxaloacetate (M00011)
  Gluconeogenesis, oxaloacetate => fructose-6P (M00003)
  Citrate cycle (TCA cycle, Krebs cycle) (M00009)
  Pyruvate oxidation, pyruvate => acetyl-CoA (M00307)
  Methylcitrate cycle (M00982)

[Related pathways]
  Glycolysis / Gluconeogenesis; Ascorbate and aldarate metabolism; Fatty acid biosynthesis; Fatty acid degradation; Oxidative phosphorylation; Arginine biosynthesis; Alanine, aspartate and glutamate metabolism; Valine, leucine and isoleucine degradation; Tyrosine metabolism; D-Amino acid metabolism; Glyoxylate and dicarboxylate metabolism
